Cardiolipin Biosynthesis CL(10:0/15:0/23:1(9Z)/24:1(11Z)) (PW004899)

Organism: Saccharomyces cerevisiae S288C
Source: YMDB

Proteins
Probable 1-acyl-sn-glycerol-3-phosphate acyltransferase (SLC1, YDL052C, P33333); Glycerol-3-phosphate O-acyltransferase 1 (GPT1, YBL011W, P32784); Glycerol-3-phosphate O-acyltransferase 2 (GPT2, YKR067W, P36148); Lysophospholipid acyltransferase (ALE1, YOR175C, Q08548); CDP-diacylglycerol--glycerol-3-phosphate 3-phosphatidyltransferase (PGS1, YCL004W, P25578); Phosphatidate cytidylyltransferase (CDS1, YBR029C, P38221); Cardiolipin synthase (CRD1, YDL142C, Q07560); Lipase 5 (TGL5, YOR081C, Q12043); Lipase 4 (TGL4, YKR089C, P36165); Phosphatidylglycerophosphatase GEP4, mitochondrial (GEP4, YHR100C, P38812); Taz1p (N1NWI7); Cld1p (N1P9W4); Mitochondrial distribution and morphology protein 35 (MDM35, YKL053C-A, O60200); Mitochondrial distribution and morphology protein 10 (MDM10, YAL010C, P18409); Maintenance of mitochondrial morphology protein 1 (MMM1, YLL006W, P41800); Mitochondrial distribution and morphology protein 34 (MDM34, YGL219C, P53083); Phosphatidate cytidylyltransferase, mitochondrial (TAM41, YGR046W, P53230); Protein UPS1, mitochondrial (UPS1, YLR193C, Q05776); Lysophosphatidic acid:oleoyl-CoA acyltransferase 1 (LOA1, YPR139C, Q06508); Mitochondrial distribution and morphology protein 12 (MDM12, YOL009C, Q92328)

Metabolites
Coenzyme A; Glycerol 3-phosphate; Pyrophosphate; LPA(16:0/0:0); Cytidine triphosphate; Palmityl-CoA; Dihydroxyacetone phosphate; Cytidine monophosphate; NADPH; NADP; hexadec-2-enoyl-CoA; palmitoyl-CoA; hydron; water; phosphate; PA(16:0/16:1(9Z)); CL(10:0/15:0/23:1(9Z)/24:1(11Z)); 1-MLCL(0:0/16:0/16:0/16:0); 2-MLCL(16:0/16:0/16:0/0:0); CDP-DG(10:0/15:0); CDP-DG(23:1(9Z)/24:1(11Z)); PA(10:0/15:0); PGP(16:0/16:0); PG(16:0/16:0); Glycerone phosphate

Reactions of these enzymes among the pathway's metabolites
1. PA(10:0/15:0) + Hydrogen Ion + Cytidine triphosphate => Pyrophosphate + CDP-DG(10:0/15:0); enzyme: Phosphatidate cytidylyltransferase (CDS1), Phosphatidate cytidylyltransferase, mitochondrial (TAM41)
2. CDP-DG(10:0/15:0) + Glycerol 3-phosphate => PGP(16:0/16:0) + Hydrogen Ion + Cytidine monophosphate; enzyme: CDP-diacylglycerol--glycerol-3-phosphate 3-phosphatidyltransferase (PGS1)
3. PGP(16:0/16:0) + water => phosphate + PG(16:0/16:0); enzyme: Phosphatidylglycerophosphatase GEP4, mitochondrial (GEP4)
4. PG(16:0/16:0) + CDP-DG(23:1(9Z)/24:1(11Z)) => Cytidine monophosphate + Hydrogen Ion + CL(10:0/15:0/23:1(9Z)/24:1(11Z)); enzyme: Cardiolipin synthase (CRD1)
5. CL(10:0/15:0/23:1(9Z)/24:1(11Z)) => 1-MLCL(0:0/16:0/16:0/16:0); enzyme: Cld1p (N1P9W4)
6. 2-MLCL(16:0/16:0/16:0/0:0) => CL(10:0/15:0/23:1(9Z)/24:1(11Z)); enzyme: Taz1p (N1NWI7)